filtered-Reactions.tbl (DriesClose/Validation-PaRMMoSaHN): D-galactarate degradation I
Organism: an organism or community that the file does not name
3 reactions and 2 genes.

1. (R)-Glycerate:NAD+ oxidoreductase (rxn01280_c0), EC 1.1.1.60
   H+ + Tartronate semialdehyde + NADH → NAD + Glycerate  (cytosol)
   Genes: MAHDIM_12565

2. ATP:(R)-glycerate 2-phosphotransferase (rxn08647_c0), EC 2.7.1.31
   ATP + Glycerate → H+ + ADP + 2-Phospho-D-glycerate  (cytosol)
   Genes: MAHDIM_05030

3. (R)-Glycerate:NADP+ oxidoreductase (rxn01281_c0), EC 1.1.1.60
   H+ + Tartronate semialdehyde + NADPH → NADP + Glycerate  (cytosol)
   Genes: MAHDIM_12565